Steroid metabolism in Pseudomonas aeruginosa SJTD 1
Subsystem of AGORA2 Pseudomonas aeruginosa SJTD 1, a genome-scale metabolic model of Pseudomonas aeruginosa SJTD 1, version 2.01. It holds 4 reactions and 15 genes.
Reactions are grouped by the subsystem they have in other AGORA2 strains.

- 5alpha-Cholestan-3-one + Nicotinamide adenine dinucleotide phosphate <-> 4-Cholesten-3-one + proton + Nicotinamide adenine dinucleotide phosphate - reduced in the cytoplasm. 5alpha-cholestan-3-one:NADP+ delta7-oxidoreductase, encoded by WP_003113313.1.
- 25(S)-trihydroxycoprostanoyl-CoA + Nicotinamide adenine dinucleotide <-> 3a,7a-Dihydroxy-5b-24-oxocholestanoyl-CoA + proton + Nicotinamide adenine dinucleotide - reduced in the cytoplasm. 3alpha,7alpha,24-trihydroxy-5beta-cholestanoyl-CoA oxidoreductase (NAD), encoded by WP_003102518.1 or A214_RS23580 or A214_RS16890 or A214_RS06745 or WP_014603074.1 or WP_017148665.1 or A214_RS05715 or A214_RS21075 or A214_RS16330 or WP_017148926.1 or WP_017148381.1.
- Water + cholesterol ester <-> R total 2 position + cholesterol + proton in the cytoplasm. cholesterol ester acylhydrolase, encoded by WP_003082649.1.
- 3beta-hydroxyandrost-5-en-17-one 3-sulfate(1-) + Water -> 3beta-hydroxyandrost-5-en-17-one + proton + sulfate in the cytoplasm. Steryl-Sulfatase (EC 3.1.6.2), encoded by WP_003097323.1 or A214_RS04630.

Genes: WP_003113313.1, WP_003102518.1, A214_RS23580, A214_RS16890, A214_RS06745, WP_014603074.1, WP_017148665.1, A214_RS05715, A214_RS21075, A214_RS16330, WP_017148926.1, WP_017148381.1, WP_003082649.1, WP_003097323.1, A214_RS04630